Histidine metabolism in an organism or community that the file does not name
Subsystem of SRR9274648.asm1 (Gibbons-Lab/2021_microbiome_course_data), a genome-scale metabolic model of an organism or community that the file does not name. It holds 13 reactions and 11 genes.
The model file names no subsystems; reactions are grouped by the subsystem or pathway that their identifiers have in BiGG, VMH, KEGG or MetaCyc, so a group may be only a fragment of its pathway.

reaction | equation | compartment | EC | gene rule | PMID
Phosphoribosylpyrophosphate synthetase | ATP + Alpha-D-Ribose 5-phosphate <=> AMP + H+ + 5-Phospho-alpha-D-ribose 1-diphosphate | cytosol | 2.7.6.1 | k141_31_2 or k141_32_92 | -
ATP phosphoribosyltransferase | ATP + 5-Phospho-alpha-D-ribose 1-diphosphate => Diphosphate + 1-(5-Phosphoribosyl)-ATP | cytosol | 2.4.2.17 | k141_9_17 | -
Phosphoribosyl-ATP pyrophosphatase | H2O + 1-(5-Phosphoribosyl)-ATP => H+ + Diphosphate + 1-(5-Phosphoribosyl)-AMP | cytosol | 3.6.1.31 | k141_25_171 or k141_9_18 or k141_9_24 | -
Phosphoribosyl-AMP cyclohydrolase | H2O + 1-(5-Phosphoribosyl)-AMP => 1-(5-Phosphoribosyl)-5-[(5-phosphoribosylamino)methylideneamino]imidazole-4-carboxamide | cytosol | 3.5.4.19 | k141_25_171 or k141_9_24 | -
1-(5-phosphoribosyl)-5-[(5-phosphoribosylamino)methylideneamino)imidazole-4-carboxamide isomerase | 1-(5-Phosphoribosyl)-5-[(5-phosphoribosylamino)methylideneamino]imidazole-4-carboxamide <=> 5-[(5-phospho-1-deoxyribulos-1-ylamino)methylideneamino]-1-(5-phosphoribosyl)imidazole-4-carboxamide | cytosol | 5.3.1.16 | k141_25_166 or k141_9_25 | -
Imidazole-glycerol-3-phosphate synthase | L-Glutamine + 5-[(5-phospho-1-deoxyribulos-1-ylamino)methylideneamino]-1-(5-phosphoribosyl)imidazole-4-carboxamide => 5-Amino-1-(5-Phospho-D-ribosyl)imidazole-4-carboxamide + D-erythro-1-(Imidazol-4-yl)glycerol 3-phosphate + L-Glutamate + H+ | cytosol | 2.4.2.-, 4.1.3.- | k141_9_25 or (k141_25_167 and k141_9_25) | -
Imidazoleglycerol-phosphate dehydratase | D-erythro-1-(Imidazol-4-yl)glycerol 3-phosphate => H2O + 3-(Imidazol-4-yl)-2-oxopropyl phosphate | cytosol | 4.2.1.19 | k141_25_169 | -
Histidinol-phosphate transaminase | L-Glutamate + 3-(Imidazol-4-yl)-2-oxopropyl phosphate => 2-Oxoglutarate + L-Histidinol phosphate | cytosol | 2.6.1.9 | k141_25_170 | -
Histidinol-phosphatase | H2O + L-Histidinol phosphate => L-Histidinol + Phosphate | cytosol | 3.1.3.15 | k141_25_169 | -
Histidinol dehydrogenase, cytosol | H2O + L-Histidinol + 2 Nicotinamide adenine dinucleotide => 3 H+ + L-Histidine + 2 Nicotinamide adenine dinucleotide - reduced | cytosol | 1.1.1.23 | k141_25_171 | -
Histidinol dehydrogenase | H2O + L-Histidinol + 2 Nicotinamide adenine dinucleotide => 3 H+ + L-Histidine + 2 Nicotinamide adenine dinucleotide - reduced | cytosol | 1.1.1.23 | k141_25_171 | -
Histidinol dehydrogenase step (Histidinal forming) | L-Histidinol + Nicotinamide adenine dinucleotide <=> H+ + L-histidinal + Nicotinamide adenine dinucleotide - reduced | cytosol | - | k141_25_171 | -
Histidinol dehydrogenase (histidine forming) | H2O + L-histidinal + Nicotinamide adenine dinucleotide => 2 H+ + L-Histidine + Nicotinamide adenine dinucleotide - reduced | cytosol | - | k141_25_171 | -